Cardiolipin Biosynthesis CL(18:1(9Z)/20:5(5Z,8Z,11Z,14Z,17Z)/18:1(9Z)/14:0) (PW298835)

Organism: Mus musculus
Category: Metabolic
Propagated by homology from PW217464

Summary
Cardiolipin (CL) is an important component of the inner mitochondrial membrane where it constitutes about 20% of the total lipid composition. It is essential for the optimal function of numerous enzymes that are involved in mitochondrial energy metabolism (Wikipedia). Cardiolipin biosynthesis occurs mainly in the mitochondria, but there also exists an alternative synthesis route for CDP-diacylglycerol that takes place in the endoplasmic reticulum. This second route may supplement this pathway. All membrane-localized enzymes are coloured dark green in the image. First, dihydroxyacetone phosphate (or glycerone phosphate) from glycolysis is used by the cytosolic enzyme glycerol-3-phosphate dehydrogenase [NAD(+)] to synthesize sn-glycerol 3-phosphate. Second, the mitochondrial outer membrane enzyme glycerol-3-phosphate acyltransferase esterifies an acyl-group to the sn-1 position of sn-glycerol 3-phosphate to form 1-acyl-sn-glycerol 3-phosphate (lysophosphatidic acid or LPA). Third, the enzyme 1-acyl-sn-glycerol-3-phosphate acyltransferase converts LPA into phosphatidic acid (PA or 1,2-diacyl-sn-glycerol 3-phosphate) by esterifying an acyl-group to the sn-2 position of the glycerol backbone. PA is then transferred to the inner mitochondrial membrane to continue cardiolipin synthesis. Fourth, magnesium-dependent phosphatidate cytidylyltransferase catalyzes the conversion of PA into CDP-diacylglycerol. Fifth, CDP-diacylglycerol--glycerol-3-phosphate 3-phosphatidyltransferase synthesizes phosphatidylglycerophosphate (PGP). Sixth, phosphatidylglycerophosphatase and protein-tyrosine phosphatase dephosphorylates PGP to form phosphatidylglycerol (PG). Last, cardiolipin synthase catalyzes the synthesis of cardiolipin by transferring a phosphatidyl group from a second CDP-diacylglycerol to PG. It requires a divalent metal cation cofactor.

Reactions among these elements
1. Dihydroxyacetone phosphate + NADH => Glycerol 3-phosphate + NAD; catalysed by Glycerol-3-phosphate dehydrogenase [NAD(+)], cytoplasmic (Gpd1)
2. CDP-DG(18:1(9Z)/20:5(5Z,8Z,11Z,14Z,17Z)) + Glycerol 3-phosphate => PGP(18:1(9Z)/20:5(5Z,8Z,11Z,14Z,17Z)) + Cytidine monophosphate; catalysed by CDP-diacylglycerol--glycerol-3-phosphate 3-phosphatidyltransferase, mitochondrial
3. Oleoyl-CoA + Glycerol 3-phosphate => Coenzyme A + LysoPA(18:1(9Z)/0:0); catalysed by Glycerol-3-phosphate acyltransferase (Gpam), glycerol-3-phosphate acyltransferase
4. LysoPA(18:1(9Z)/0:0) + Eicosapentaenoyl-CoA => Coenzyme A + PA(18:1(9Z)/20:5(5Z,8Z,11Z,14Z,17Z)); catalysed by 1-Acyl-sn-glycerol-3-phosphate acyltransferase epsilon

Proteins
Glycerol-3-phosphate dehydrogenase [NAD(+)], cytoplasmic (Gpd1, P13707); Glycerol-3-phosphate dehydrogenase [NAD(+)], cytoplasmic (Gpd1, Q5DTS5); 1-Acyl-sn-glycerol-3-phosphate acyltransferase epsilon (Agpat5, Q9D1E8); 1-acyl-sn-glycerol-3-phosphate acyltransferase epsilon (Agpat5, Q8CGN6); Phosphatidate cytidylyltransferase 2 (Cds2, Q99L43); Phosphatidate cytidylyltransferase 2 (Cds2, Q6NSU1); CDP-diacylglycerol--glycerol-3-phosphate 3-phosphatidyltransferase, mitochondrial (Pgs1, Q8BHF7); CDP-diacylglycerol--glycerol-3-phosphate 3-phosphatidyltransferase, mitochondrial (Pgs1, Q8R4R7); Phosphatidylglycerophosphatase and protein-tyrosine phosphatase 1 (Ptpmt1, Q66GT5); Phosphatidylglycerophosphatase and protein-tyrosine phosphatase 1 (Ptpmt1, Q9D622); Glycerol-3-phosphate acyltransferase; Cardiolipin synthase

Genes in the diagram
Gpam, Crls1

Metabolites
CDP-DG(18:1(9Z)/14:0); CDP-DG(18:1(9Z)/20:5(5Z,8Z,11Z,14Z,17Z)); Coenzyme A; Cytidine monophosphate; Cytidine triphosphate; Dihydroxyacetone phosphate; Eicosapentaenoyl-CoA; Glycerol 3-phosphate; Hydrogen Ion; LysoPA(18:1(9Z)/0:0); NAD; NADH; Oleoyl-CoA; PA(18:1(9Z)/20:5(5Z,8Z,11Z,14Z,17Z)); PG(16:0/16:0); PGP(18:1(9Z)/20:5(5Z,8Z,11Z,14Z,17Z)); Phosphate; Pyrophosphate; Water